Lactobacillus backii strain TMW 1.1988 (Tjmoutinho/Lactobacillus): Pentose phosphate pathway
Organism: Loigolactobacillus backii
14 reactions and 16 genes.
The model file names no subsystems; reactions are grouped by the subsystem or pathway that their identifiers have in BiGG, VMH, KEGG or MetaCyc, so a group may be only a fragment of its pathway.

1. ATP:D-ribose 5-phosphotransferase (rxn00772_c), EC 2.7.1.15
   ATP + D-Ribose <-> ADP + H+ + ribose-5-phosphate  (cytosol)
   Genes: 375175_._19_._peg_._2049

2. ATP:D-ribose-5-phosphate diphosphotransferase (rxn00770_c), EC 2.7.6.1
   ATP + ribose-5-phosphate <-> AMP + H+ + PRPP  (cytosol)
   Genes: 375175_._19_._peg_._1688 or 375175_._19_._peg_._2141

3. Sedoheptulose-7-phosphate:D-glyceraldehyde-3-phosphate glycolaldehyde transferase (rxn01200_c), EC 2.2.1.1
   Glyceraldehyde3-phosphate + Sedoheptulose7-phosphate <-> ribose-5-phosphate + D-Xylulose5-phosphate  (cytosol)
   Genes: 375175_._19_._peg_._1154

4. D-Ribose 1,5-phosphomutase (rxn00778_c), EC 5.4.2.2, 5.4.2.7
   Ribose 1-phosphate <-> ribose-5-phosphate  (cytosol)
   Genes: 375175_._19_._peg_._2159 or 375175_._19_._peg_._2551

5. D-Ribulose-5-phosphate 3-epimerase (rxn01116_c), EC 5.1.3.1
   D-Ribulose5-phosphate <-> D-Xylulose5-phosphate  (cytosol)
   Genes: 375175_._19_._peg_._681 or 375175_._19_._peg_._267

6. D-Xylulose 5-phosphate D-glyceraldehyde-3-phosphate-lyase (adding phosphate; acetyl-phosphate-forming) (rxn01187_c), EC 4.1.2.22, 4.1.2.9
   Phosphate + D-Xylulose5-phosphate -> H2O + Glyceraldehyde3-phosphate + Acetylphosphate  (cytosol)
   Genes: 375175_._19_._peg_._1733

7. sedoheptulose-7-phosphate:D-glyceraldehyde-3-phosphate glyceronetransferase (rxn01333_c), EC 2.2.1.2
   Glyceraldehyde3-phosphate + Sedoheptulose7-phosphate <-> D-fructose-6-phosphate + D-Erythrose4-phosphate  (cytosol)
   Genes: 375175_._19_._peg_._134

8. 2-deoxy-D-ribose-5-phosphate acetaldehyde-lyase (D-glyceraldehyde-3-phosphate-forming) (rxn00784_c), EC 4.1.2.4
   deoxyribose-5-phosphate <-> Acetaldehyde + Glyceraldehyde3-phosphate  (cytosol)
   Genes: 375175_._19_._peg_._1917

9. ATP:2-dehydro-3-deoxy-D-gluconate 6-phosphotransferase (rxn01123_c), EC 2.7.1.178, 2.7.1.45
   ATP + 2-keto-3-deoxygluconate <-> ADP + H+ + 2-Keto-3-deoxy-6-phosphogluconate  (cytosol)
   Genes: 375175_._19_._peg_._2088

10. ATP:(R)-glycerate 2-phosphotransferase (rxn08647_c), EC 2.7.1.-, 2.7.1.165, 2.7.1.31
   ATP + Glycerate <-> ADP + H+ + 2-Phospho-D-glycerate  (cytosol)
   Genes: 375175_._19_._peg_._225

11. Deoxyribokinase (rxn01987_c), EC 2.7.1.15
   ADP + H+ + deoxyribose-5-phosphate <-> ATP + Thyminose  (cytosol)
   Genes: 375175_._19_._peg_._2049

12. beta-D-Glucose-6-phosphate:NADP+ 1-oxoreductase (rxn01975_c), EC 1.1.1.49
   NADP + beta-D-Glucose 6-phosphate <-> NADPH + H+ + 6-phospho-D-glucono-1-5-lactone  (cytosol)
   Genes: 375175_._19_._peg_._470

13. 6-Phospho-D-glucono-1,5-lactone lactonohydrolase (rxn01476_c), EC 3.1.1.31
   H2O + 6-phospho-D-glucono-1-5-lactone -> H+ + 6-Phospho-D-gluconate  (cytosol)
   Genes: 375175_._19_._peg_._1473

14. 6-Phospho-D-gluconate:NADP+ 2-oxidoreductase (decarboxylating) (rxn01115_c), EC 1.1.1.351, 1.1.1.44
   NADP + 6-Phospho-D-gluconate -> NADPH + CO2 + D-Ribulose5-phosphate  (cytosol)
   Genes: 375175_._19_._peg_._607

Genes: 375175_._19_._peg_._2049, 375175_._19_._peg_._2088, 375175_._19_._peg_._681, 375175_._19_._peg_._267, 375175_._19_._peg_._225, 375175_._19_._peg_._1473, 375175_._19_._peg_._134, 375175_._19_._peg_._1917, 375175_._19_._peg_._1688, 375175_._19_._peg_._2141, 375175_._19_._peg_._607, 375175_._19_._peg_._1733, 375175_._19_._peg_._1154, 375175_._19_._peg_._470, 375175_._19_._peg_._2159, 375175_._19_._peg_._2551